Pentose phosphate pathway in an organism or community that the file does not name
Subsystem of mut-chem (babakml/FBA_perturbation), a genome-scale metabolic model of an organism or community that the file does not name. It holds 7 reactions and 5 genes.
The model file names no subsystems; reactions are grouped by the subsystem or pathway that their identifiers have in BiGG, VMH, KEGG or MetaCyc, so a group may be only a fragment of its pathway.

1. 6-phosphogluconolactonase, EC 3.1.1.31
   H2O + 6-phospho-D-glucono-1,5-lactone -> H+ + 6-Phospho-D-gluconate  (cytosol)
   Genes: EF1918

2. Glucose-6-phosphate isomerase, EC 5.3.1.9
   D-Glucose 6-phosphate <-> Beta D glucose 6 phosphate  (cytosol)
   Genes: EF1416

3. ribose-5-phosphate isomerase, EC 5.3.1.6
   Alpha-D-Ribose 5-phosphate <-> D-Ribulose 5-phosphate  (cytosol)
   Genes: EF0197

4. ribulose 5-phosphate 3-epimerase, EC 5.1.3.1
   D-Ribulose 5-phosphate <-> D-Xylulose 5-phosphate  (cytosol)
   Genes: EF3118 or EF1130

5. phosphoketolase, EC 4.1.2.9
   Phosphate + D-Xylulose 5-phosphate <-> H2O + Acetyl phosphate + Glyceraldehyde 3-phosphate  (cytosol)
   Genes: unknown gene

6. transketolase, EC 2.2.1.1
   Alpha-D-Ribose 5-phosphate + D-Xylulose 5-phosphate <-> Glyceraldehyde 3-phosphate + Sedoheptulose 7-phosphate  (cytosol)
   Genes: unknown gene

7. transketolase, EC 2.2.1.1
   D-Erythrose 4-phosphate + D-Xylulose 5-phosphate <-> D-Fructose 6-phosphate + Glyceraldehyde 3-phosphate  (cytosol)
   Genes: unknown gene

Genes: EF1918, EF1416, EF3118, EF1130, EF0197